Cardiolipin Biosynthesis CL(14:0/a-17:0/21:0/a-25:0) (PW204471)

Organism: Homo sapiens
Category: Metabolic

Description:
Cardiolipin (CL) is an important component of the inner mitochondrial membrane where it constitutes about 20% of the total lipid composition. It is essential for the optimal function of numerous enzymes that are involved in mitochondrial energy metabolism (Wikipedia). Cardiolipin biosynthesis occurs mainly in the mitochondria, but there also exists an alternative synthesis route for CDP-diacylglycerol that takes place in the endoplasmic reticulum. This second route may supplement this pathway. All membrane-localized enzymes are coloured dark green in the image. First, dihydroxyacetone phosphate (or glycerone phosphate) from glycolysis is used by the cytosolic enzyme glycerol-3-phosphate dehydrogenase [NAD(+)] to synthesize sn-glycerol 3-phosphate. Second, the mitochondrial outer membrane enzyme glycerol-3-phosphate acyltransferase esterifies an acyl-group to the sn-1 position of sn-glycerol 3-phosphate to form 1-acyl-sn-glycerol 3-phosphate (lysophosphatidic acid or LPA). Third, the enzyme 1-acyl-sn-glycerol-3-phosphate acyltransferase converts LPA into phosphatidic acid (PA or 1,2-diacyl-sn-glycerol 3-phosphate) by esterifying an acyl-group to the sn-2 position of the glycerol backbone. PA is then transferred to the inner mitochondrial membrane to continue cardiolipin synthesis. Fourth, magnesium-dependent phosphatidate cytidylyltransferase catalyzes the conversion of PA into CDP-diacylglycerol. Fifth, CDP-diacylglycerol--glycerol-3-phosphate 3-phosphatidyltransferase synthesizes phosphatidylglycerophosphate (PGP). Sixth, phosphatidylglycerophosphatase and protein-tyrosine phosphatase dephosphorylates PGP to form phosphatidylglycerol (PG). Last, cardiolipin synthase catalyzes the synthesis of cardiolipin by transferring a phosphatidyl group from a second CDP-diacylglycerol to PG. It requires a divalent metal cation cofactor.

References:
PMID 16678169, PMID 21173190, PMID 22409430, PMID 18238778, PMID 16460752